One subsystem of lb-wt_transition_phaseContext_Model (extrevaro/e-merlin), a genome-scale metabolic model of Pseudomonas putida KT2440: 21 reactions and 14 genes.
The model file names no subsystems; reactions are grouped by the subsystem or pathway that their identifiers have in BiGG, VMH, KEGG or MetaCyc, so a group may be only a fragment of its pathway.

1. Anhydrous-N-Acetylmuramyl-tetrapeptide L,D-carboxypeptidase
   1,6-anhydrous-N-Acetylmuramyl-tetrapeptide + H2O -> D-Alanine + 1,6-anhydrous-N-Acetylmuramyl-tripeptide  (cytosol)
   Genes: PP_4799

2. L-alanyl-gamma-L-glutamate peptidase, EC 3.4.13.18
   L-alanine-L-glutamate + H2O -> L-Alanine + L-Glutamate  (cytosol)
   Genes: PP_0980 or PP_2017

3. Murein D,D-endopeptidase (murein3px4p) (periplasm)
   H2O + Two disacharide linked murein units, tripeptide crosslinked tetrapeptide (A2pm->D-ala) (middle of chain) -> Two linked disacharide tetrapeptide and tripeptide murein units (uncrosslinked, middle of chain)  (periplasm)
   Genes: PP_2098 or PP_3794

4. Murein lytic transglycosylase (murein4p3p) (periplasm)
   Two linked disacharide tetrapeptide and tripeptide murein units (uncrosslinked, middle of chain) -> N-Acetyl-D-glucosamine(anhydrous)N-Acetylmuramyl-tripeptide + N-Acetyl-D-glucosamine(anhydrous)N-Acetylmuramyl-tetrapeptide  (periplasm)
   Genes: PP_2130 or PP_4805 or PP_4971

5. GlcNAc-anhMurNAc tripeptide transport in via proton symport (periplasm)
   N-Acetyl-D-glucosamine(anhydrous)N-Acetylmuramyl-tripeptide [periplasm] + H+ [periplasm] -> N-Acetyl-D-glucosamine(anhydrous)N-Acetylmuramyl-tripeptide [cytosol] + H+ [cytosol]
   Genes: PP_1355

6. GlcNAc-anhMurNAc tetrapeptide transport in via proton symport (periplasm)
   N-Acetyl-D-glucosamine(anhydrous)N-Acetylmuramyl-tetrapeptide [periplasm] + H+ [periplasm] -> N-Acetyl-D-glucosamine(anhydrous)N-Acetylmuramyl-tetrapeptide [cytosol] + H+ [cytosol]
   Genes: PP_1355

7. N-Acetyl-D-glucosamine(anhydrous)N-Acetylmuramyl-tetrapeptide L,D-carboxypeptidase
   N-Acetyl-D-glucosamine(anhydrous)N-Acetylmuramyl-tetrapeptide + H2O -> D-Alanine + N-Acetyl-D-glucosamine(anhydrous)N-Acetylmuramyl-tripeptide  (cytosol)
   Genes: PP_4799

8. Murein D,D-endopeptidase (murein5px4p) (periplasm)
   H2O + Two disacharide linked murein units, pentapeptide crosslinked tetrapeptide (A2pm->D-ala) (middle of chain) -> Two linked disacharide pentapeptide and tetrapeptide murein units (uncrosslinked, middle of chain)  (periplasm)
   Genes: PP_2098 or PP_3794

9. Murein D,D-endopeptidase (murein4px4px4p) (periplasm)
   H2O + Three disacharide linked murein units (tetrapeptide crosslinked tetrapeptide (A2pm->D-ala) & tetrapeptide corsslinked tetrapeptide (A2pm->D-ala)) (middle of chain) -> Three disacharide linked murein units (tetrapeptide crosslinked tetrapeptide (A2pm->D-ala), one uncrosslinked tetrapaptide) (middle of chain)  (periplasm)
   Genes: PP_2098 or PP_3794

10. Murein lytic transglycosylase (murein4px4p4p) (periplasm)
   Three disacharide linked murein units (tetrapeptide crosslinked tetrapeptide (A2pm->D-ala), one uncrosslinked tetrapaptide) (middle of chain) -> N-Acetyl-D-glucosamine(anhydrous)N-Acetylmuramyl-tetrapeptide + Two disacharide linked murein units, tetrapeptide corsslinked tetrapeptide (A2pm->D-ala) (middle of chain)  (periplasm)
   Genes: PP_2130 or PP_4805 or PP_4971

11. Murein D,D-endopeptidase (murein4px4p) (periplasm)
   H2O + Two disacharide linked murein units, tetrapeptide corsslinked tetrapeptide (A2pm->D-ala) (middle of chain) -> Two linked disacharide tetrapeptide murein units (uncrosslinked, middle of chain)  (periplasm)
   Genes: PP_2098 or PP_3794

12. Murein lytic transglycosylase (murein4p4p) (periplasm)
   Two linked disacharide tetrapeptide murein units (uncrosslinked, middle of chain) -> 2 N-Acetyl-D-glucosamine(anhydrous)N-Acetylmuramyl-tetrapeptide  (periplasm)
   Genes: PP_2130 or PP_4805 or PP_4971

13. Murein L,D-endopeptidase (murein3px3p) (periplasm)
   H2O + Two disacharide linked murein units, tripeptide crosslinked tripeptide (A2pm->A2pm) (middle of chain) -> Two linked disacharide tripeptide murein units (uncrosslinked, middle of chain)  (periplasm)

14. Murein lytic transglycosylase (murein3p3p) (periplasm)
   Two linked disacharide tripeptide murein units (uncrosslinked, middle of chain) -> 2 N-Acetyl-D-glucosamine(anhydrous)N-Acetylmuramyl-tripeptide  (periplasm)
   Genes: PP_2130 or PP_4805 or PP_4971

15. Tripeptide (LalaDgluMdap) transport via ABC system (periplasm)
   L-alanine-D-glutamate-meso-2,6-diaminoheptanedioate [periplasm] + ATP C10H12N5O13P3 [cytosol] + H2O [cytosol] -> ADP C10H12N5O10P2 [cytosol] + L-alanine-D-glutamate-meso-2,6-diaminoheptanedioate [cytosol] + H+ [cytosol] + Phosphate [cytosol]
   Genes: PP_4147 or PP_4148 or PP_4149 or PP_4150

16. UDP-N-acetylmuramate:L-alanyl-gamma-D-glutamyl-meso-diaminopimelate ligase
   L-alanine-D-glutamate-meso-2,6-diaminoheptanedioate + ATP C10H12N5O13P3 + UDP-N-acetylmuramate -> ADP C10H12N5O10P2 + H+ + Phosphate + UDP-N-acetylmuramoyl-L-alanyl-D-gamma-glutamyl-meso-2,6-diaminopimelate  (cytosol)
   Genes: PP_0547

17. Tetrapeptide (LalaDgluMdapDala) transport via ABC system (periplasm)
   L-alanine-D-glutamate-meso-2,6-diaminoheptanedioate-D-alanine [periplasm] + ATP C10H12N5O13P3 [cytosol] + H2O [cytosol] -> ADP C10H12N5O10P2 [cytosol] + L-alanine-D-glutamate-meso-2,6-diaminoheptanedioate-D-alanine [cytosol] + H+ [cytosol] + Phosphate [cytosol]
   Genes: PP_4147 or PP_4148 or PP_4149 or PP_4150

18. UDP-N-acetylmuramate:L-alanyl-gamma-D-glutamyl-meso-diaminopimelate-D-alanine ligase
   L-alanine-D-glutamate-meso-2,6-diaminoheptanedioate-D-alanine + ATP C10H12N5O13P3 + UDP-N-acetylmuramate -> ADP C10H12N5O10P2 + H+ + Phosphate + UDP-N-acetylmuramoyl-L-alanyl-D-gamma-glutamyl-meso-2,6-diaminopimelate-D-alanine  (cytosol)
   Genes: PP_0547

19. UDP-N-acetylmuramoyl-L-alanyl-D-gamma-glutamyl-meso-2,6-diaminopimelate-D-alanine L,D-carboxypeptidase
   H2O + UDP-N-acetylmuramoyl-L-alanyl-D-gamma-glutamyl-meso-2,6-diaminopimelate-D-alanine -> D-Alanine + UDP-N-acetylmuramoyl-L-alanyl-D-gamma-glutamyl-meso-2,6-diaminopimelate  (cytosol)
   Genes: PP_4799

20. Tetrapeptide L,D-carboxypeptidase
   L-alanine-D-glutamate-meso-2,6-diaminoheptanedioate-D-alanine + H2O -> D-Alanine + L-alanine-D-glutamate-meso-2,6-diaminoheptanedioate  (cytosol)
   Genes: PP_4799

21. GlcNAc-anhMurNAc transport in via proton symport (periplasm)
   N-Acetyl-D-glucosamine(anhydrous)N-Acetylmuramic acid [periplasm] + H+ [periplasm] -> N-Acetyl-D-glucosamine(anhydrous)N-Acetylmuramic acid [cytosol] + H+ [cytosol]
   Genes: PP_1355

Subsystem: Murein Recycling